One subsystem of Path2Models BMID000000142773, a genome-scale metabolic model of Nostoc sp. PCC 7107: 7 reactions and 8 genes.
The model assigns no subsystems; reactions are grouped by the KEGG pathway of their KEGG reaction, so a group may be only a fragment of its pathway. Arrows are two-way because the pipeline did not curate directions.

1. L-Glutamine amidohydrolase, EC 1.4.1.13, 1.4.7.1, 3.5.1.2, 3.5.1.38, 4.3.3.6, 6.3.5.4, 6.3.5.5
   H2O + L-glutamine zwitterion ⇌ NH4(+) + L-glutamate  (intracellular)
   Genes: Nos7107_0957 or Nos7107_1505 or Nos7107_3898

2. L-glutamate:NAD+ oxidoreductase (deaminating), EC 1.4.1.2, 1.4.1.3, 1.4.1.4
   H2O + NAD(+) + L-glutamate ⇌ H(+) + NADH(2-) + NH4(+) + 2-oxoglutarate  (intracellular)
   Genes: Nos7107_3950 or Nos7107_1193

3. L-Glutamate:NADP+ oxidoreductase (deaminating), EC 1.4.1.13, 1.4.1.2, 1.4.1.3, 1.4.1.4
   H2O + NADP(+) + L-glutamate ⇌ H(+) + NH4(+) + 2-oxoglutarate + NADPH  (intracellular)
   Genes: Nos7107_3950 or Nos7107_1193

4. D-Glutamine amidohydrolase, EC 3.5.1.2, 3.5.1.35, 3.5.1.38
   NH4(+) + D-glutamate ⇌ D-glutamine + H2O  (intracellular)
   Genes: Nos7107_0957 or Nos7107_1505

5. glutamate racemase, EC 5.1.1.3
   L-glutamate ⇌ D-glutamate  (intracellular)
   Genes: Nos7107_1549

6. UDP-N-acetylmuramoyl-L-alanine:D-glutamate ligase(ADP-forming), EC 6.3.2.9
   H(+) + ADP + phosphate + UDP-N-acetylmuramoyl-L-alanyl-D-glutamate(4-) ⇌ UDP-N-acetylmuramoyl-L-alaninate(3-) + ATP + D-glutamate  (intracellular)
   Genes: Nos7107_4701

7. UDP-N-acetylmuramate:L-alanine ligase (ADP-forming), EC 6.3.2.8
   H(+) + UDP-N-acetylmuramoyl-L-alaninate(3-) + ADP + phosphate ⇌ ATP + L-alanine zwitterion + UDP-N-acetyl-alpha-D-muramate  (intracellular)
   Genes: Nos7107_2269

Subsystem: D-Glutamine and D-glutamate metabolism